One subsystem of Lactobacillus backii strain L101 (Tjmoutinho/Lactobacillus), a genome-scale metabolic model of Loigolactobacillus backii: 4 reactions and 4 genes.
The model file names no subsystems; reactions are grouped by the subsystem or pathway that their identifiers have in BiGG, VMH, KEGG or MetaCyc, so a group may be only a fragment of its pathway.

reaction | equation | compartment | EC | gene rule | PMID
Palmitoyl-CoA:retinol O-acyltransferase | Palmitoyl-CoA + Retinol <-> CoA + Retinol palmitate | cytosol | 2.3.1.76 | 375175__SBML_DOT&SBML_DOT__peg_._176 | -
Acyl-CoA:retinol O-acyltransferase | Retinol + Acyl-CoA <-> CoA + H+ + Retinyl ester | cytosol | 2.3.1.76 | 375175__SBML_DOT&SBML_DOT__peg_._176 | -
Retinol:NAD+ oxidoreductase | NAD + Retinol <-> NADH + H+ + Retinal | cytosol | 1.1.1.1, 1.1.1.105 | 375175__SBML_DOT&SBML_DOT__peg_._1232 or 375175__SBML_DOT&SBML_DOT__peg_._2305 or 375175__SBML_DOT&SBML_DOT__peg_._400 | -
Palmitoyl-CoA:retinol O-acyltransferase | Palmitoyl-CoA + 11-cis-Retinol <-> CoA + 11-cis-Retinyl palmitate | cytosol | 2.3.1.76 | 375175__SBML_DOT&SBML_DOT__peg_._176 | -

Genes: 375175__SBML_DOT&SBML_DOT__peg_._176, 375175__SBML_DOT&SBML_DOT__peg_._1232, 375175__SBML_DOT&SBML_DOT__peg_._2305, 375175__SBML_DOT&SBML_DOT__peg_._400

Subsystem: Retinol metabolism